Quorum sensing - Escherichia coli K-12 C3026
KEGG pathway ecoc02024
Organism: Escherichia coli K-12 C3026 (Prokaryotes > Bacteria > Enterobacteria > Escherichia)
Genes are placed on KEGG's reference pathway by orthology. The organism may not use every step.
Class: Cellular Processes > Cellular community - prokaryotes

Interactions and regulation (reference wiring, genes placed by orthology)
* C3026_16530 [qseC] activates C3026_16525 [qseB], C3026_03465 [kdpE] and C3026_14140 [glrR] by phosphorylation.
* C3026_16525 [qseB] induces expression of C3026_10755 [flhD] and C3026_10750 [flhC].
* C3026_14150 [glrK] activates C3026_14140 [glrR] by phosphorylation.
* C3026_14795 [luxS] is linked to R-THMF (relation type not given).
* R-THMF is linked to C3026_08745 [lsrR] (relation type not given).
* C3026_08745 [lsrR] represses expression of C3026_08750 [lsrA], C3026_08765 [lsrB], C3026_08760 [lsrD], C3026_08770 [lsrF], C3026_08775 [lsrG], C3026_08740 [lsrK] and C3026_08745 [lsrR].
* C3026_10875 [sdiA] induces expression of C3026_08645 [gadB]/C3026_19055 [gadB] and C3026_08640 [gadC].
* C3026_18235 [crp] induces expression of C3026_21865 [zur].

Genes
* ribA (C3026_07500): GTP cyclohydrolase [K01497; EC 3.5.4.25]
* C3026_08645: glutamate decarboxylase [K01580; EC 4.1.1.15]
* C3026_19055: glutamate decarboxylase [K01580; EC 4.1.1.15]
* C3026_03815: phospho-2-dehydro-3-deoxyheptonate aldolase [K01626; EC 2.5.1.54]
* C3026_09760: phospho-2-dehydro-3-deoxyheptonate aldolase [K01626; EC 2.5.1.54]
* C3026_14405: phospho-2-dehydro-3-deoxyheptonate aldolase [K01626; EC 2.5.1.54]
* C3026_07415: anthranilate synthase [K01657; EC 4.1.3.27]
* C3026_10285: long-chain fatty acid--CoA ligase [K01897; EC 6.2.1.3]
* livG (C3026_18715): branched-chain amino acid transport system ATP-binding protein [K01995]
* livF (C3026_18710): branched-chain amino acid transport system ATP-binding protein [K01996]
* C3026_18725: branched-chain amino acid transport system permease protein [K01997]
* livM (C3026_18720): branched-chain amino acid transport system permease protein [K01998]
* C3026_18730: branched-chain amino acid transport system substrate-binding protein [K01999]
* C3026_18745: branched-chain amino acid transport system substrate-binding protein [K01999]
* C3026_08600: peptide/nickel transport system ATP-binding protein [K02031]
* C3026_08605: D-ala-D-ala transporter subunit [K02034]
* C3026_08615: peptide/nickel transport system substrate-binding protein [K02035]
* C3026_16500: peptide/nickel transport system substrate-binding protein [K02035]
* C3026_08385: putative spermidine/putrescine transport system ATP-binding protein [K02052]
* C3026_08395: putative spermidine/putrescine transport system permease protein [K02053]
* C3026_08390: putative spermidine/putrescine transport system permease protein [K02054]
* C3026_08380: putative spermidine/putrescine transport system substrate-binding protein [K02055]
* C3026_10750: flagellar transcriptional activator FlhC [K02402]
* C3026_10755: flagellar transcriptional activator FlhD [K02403]
* secA (C3026_00395): preprotein translocase subunit SecA [K03070; EC 7.4.2.8]
* C3026_19570: preprotein translocase subunit SecB [K03071]
* secE (C3026_21505): preprotein translocase subunit SecE [K03073]
* secG (C3026_17290): preprotein translocase subunit SecG [K03075]
* secY (C3026_17940): preprotein translocase subunit SecY [K03076]
* C3026_14450: signal recognition particle [K03106; EC 3.6.5.4]
* C3026_18765: signal recognition particle-docking protein FtsY [K03110]
* yajC (C3026_01980): preprotein translocase subunit YajC [K03210]
* C3026_20090: membrane protein insertase YidC [K03217]
* hfq (C3026_22545): host factor-I protein [K03666]
* C3026_14795: S-ribosylhomocysteinase [K07173; EC 4.4.1.21]
* C3026_16530: sensor protein QseC [K07645; EC 2.7.13.3]
* C3026_16525: two-component system, OmpR family, response regulator QseB [K07666]
* C3026_03465: two-component system, OmpR family, KDP operon response regulator KdpE [K07667]
* C3026_14150: histidine kinase [K07711; EC 2.7.13.3]
* C3026_14140: two-component system, NtrC family, response regulator GlrR [K07715]
* rcsA (C3026_11045): LuxR family transcriptional regulator, capsular biosynthesis positive transcription factor [K07781]
* C3026_10875: LuxR family transcriptional regulator, quorum-sensing system regulator SdiA [K07782]
* C3026_08770: autoinducer 2 aldolase [K08321; EC 2.3.1.245]
* C3026_21865: Fur family transcriptional regulator, zinc uptake regulator [K09823]
* C3026_08420: bacterial/archaeal transporter family-2 protein [K09936]
* C3026_08765: AI-2 transport system substrate-binding protein [K10555]
* C3026_08760: AI-2 transport system permease protein [K10557]
* C3026_08750: AI-2 transport system ATP-binding protein [K10558]
* C3026_07325: oligopeptide transport system ATP-binding protein [K10823]
* C3026_18235: CRP/FNR family transcriptional regulator, cyclic AMP receptor protein [K10914]
* C3026_08740: autoinducer-2 kinase [K11216; EC 2.7.1.189]
* C3026_08775: autoinducer-2 (AI-2) modifying protein LsrG [K11530; EC 5.3.1.32]
* C3026_08745: lsr operon transcriptional repressor [K11531]
* ribD (C3026_02020): bifunctional diaminohydroxyphosphoribosylaminopyrimidine deaminase/5-amino-6-(5-phosphoribosylamino)uracil reductase [K11752; EC 3.5.4.26, 1.1.1.193]
* C3026_07545: RNase II stability modulator [K14051; EC 3.1.4.52]
* C3026_07305: oligopeptide transport system substrate-binding protein [K15580]
* C3026_07785: oligopeptide transport system substrate-binding protein [K15580]
* oppB (C3026_07310): oligopeptide transport system permease protein [K15581]
* C3026_07315: oligopeptide transport system permease protein [K15582]
* oppD (C3026_07320): oligopeptide transport system ATP-binding protein [K15583]
* C3026_08640: glutamate:GABA antiporter [K20265]
